# Thioredoxin Pathway (SMP0356063)

Organism: Helicobacter cinaedi CCUG 18818 = ATCC BAA-847
Category: Metabolite Pathway / Metabolic
Propagated by homology from SMP0002094

## Summary
Thioredoxins are a class of proteins that are used in redox reactions, and are found in all living organisms. In humans, they respond to reactive oxygen species, while in plants they are important for growth, photosynthesis, flowering and seed formation. In E. coli, thioredoxins catalyze a number of redox reactions, and are important in stress response, as well as other functions. In this pathway, oxidized thioredoxin is reduced by thioredoxin reductase, in order to form reduced thioredoxin. This reaction also uses NADPH as a cofactor. Reduced thioredoxin then, as part of a redox reaction, acts as the oxidizing agent and converts an oxidized electron acceptor into a reduced electron acceptor. This then produces oxidized thioredoxin, which can be further reduced and reused in other redox reactions.